One subsystem of Pseudomonas aeruginosa PAO1 SEED model (binfalse/BiVeS-SBML), a genome-scale metabolic model of Pseudomonas aeruginosa PAO1: 26 reactions and 17 genes.

- NADP + Precorrin 6B ⇌ NADPH + H+ + Precorrin 6A in the cytosol. precorrin-6Y:NADP+ oxidoreductase (EC 1.3.1.54), encoded by peg.2909.
- ATP + 1-Aminopropan-2-ol + Adenosylcobyric acid ⇌ ADP + Phosphate + H+ + Adenosyl cobinamide in the cytosol. adenosylcobyric acid:(R)-1-aminopropan-2-ol ligase (ADP-forming) (EC 6.3.1.10), encoded by peg.1276.
- ATP + Adenosyl cobinamide ⇌ ADP + H+ + Adenosyl cobinamide phosphate in the cytosol. Adenosyl cobinamide kinase (EC 2.7.1.156), encoded by peg.1279.
- ATP + (R)-1-Aminopropan-2-yl phosphate + Adenosylcobyric acid ⇌ ADP + Phosphate + 2 H+ + Adenosyl cobinamide phosphate in the cytosol. adenosylcobyric acid:(R)-1-aminopropan-2-yl phosphate ligase (EC 6.3.1.10), encoded by peg.1276.
- GTP + Adenosyl cobinamide ⇌ GDP + H+ + Adenosyl cobinamide phosphate in the cytosol. rxn04413 (EC 2.7.1.156), encoded by peg.1279.
- ATP + Cobinamide ⇌ Triphosphate + Adenosyl cobinamide in the cytosol. ATP:cobinamide Cobeta-adenosyltransferase (EC 2.5.1.17), encoded by (peg.1273) or (peg.4399).
- ATP + Cbl ⇌ Calomide + Triphosphate in the cytosol. cob(I)alamin adenosyltransferase (EC 2.5.1.17), encoded by (peg.1273) or (peg.4399).
- S-Adenosyl-L-methionine + H+ + Precorrin 2 ⇌ S-Adenosyl-homocysteine + Precorrin 3A in the cytosol. S-Adenosyl-L-methionine:precorrin-4 C20-methyltransferase (EC 2.1.1.130), encoded by peg.2904.
- S-Adenosyl-L-methionine + Cobalt-precorrin 6B ⇌ S-Adenosyl-homocysteine + H+ + Cobalt-precorrin 7 in the cytosol. rxn07588 (EC 2.1.1.-, 2.1.1.132), encoded by peg.2907.
- S-Adenosyl-L-methionine + Cobalt-precorrin 4 ⇌ S-Adenosyl-homocysteine + Cobalt-precorrin 5A in the cytosol. cobalt-precorrin-4 methyltransferase (EC 2.1.1.133), encoded by peg.2948.
- S-Adenosyl-L-methionine + Cobalt-precorrin 7 ⇌ CO2 + S-Adenosyl-homocysteine + Cobalt-precorrin 8 in the cytosol. rxn07589 (EC 2.1.1.196), encoded by peg.2907.
- S-Adenosyl-L-methionine + Cobalt-precorrin 2 ⇌ S-Adenosyl-homocysteine + H+ + Cobalt-precorrin 3 in the cytosol. S-adenosyl-L-methionine:cobalt-factor-II C20-methyltransferase (EC 2.1.1.151), encoded by peg.2904.
- S-Adenosyl-L-methionine + Precorrin 3B ⇌ S-Adenosyl-homocysteine + 2 H+ + Precorrin 4 in the cytosol. S-Adenosyl-L-methionine:precorrin-3B C17-methyltransferase (EC 2.1.1.131), encoded by peg.2903.
- S-Adenosyl-L-methionine + Cobalt-precorrin 5B ⇌ S-Adenosyl-homocysteine + H+ + Cobalt-precorrin 6 in the cytosol. rxn07587 (EC 2.1.1.195), encoded by peg.2908.
- 2 S-Adenosyl-L-methionine + Precorrin 6B ⇌ CO2 + 2 S-Adenosyl-homocysteine + 2 H+ + Precorrin 8 in the cytosol. S-Adenosyl-L-methionine:1-precorrin-6Y C5,15-methyltransferase (EC 2.1.1.132), encoded by peg.2907.
- S-Adenosyl-L-methionine + Precorrin 4 ⇌ S-Adenosyl-homocysteine + H+ + Precorrin 5 in the cytosol. S-adenosyl-L-methionine:precorrin-4 C11 methyltransferase (EC 2.1.1.133), encoded by peg.2948.
- S-Adenosyl-L-methionine + Cobalt-precorrin 3 ⇌ S-Adenosyl-homocysteine + H+ + Cobalt-precorrin 4 in the cytosol. precorrin-3B C17-methyltransferase (EC 2.1.1.131), encoded by peg.2903.
- H+ + Precorrin 8 ⇌ Hydrogenobyrinate in the cytosol. Precorrin 8X 11,12-methylmutase (EC 5.4.1.2), encoded by peg.2905.
- H2O + 2 ATP + 2 L-Glutamine + Hydrogenobyrinate ⇌ 2 ADP + PPi + 2 L-Glutamate + Hydrogenobyrinate diamide in the cytosol. Hydrogenobyrinate  <=> Hydrogenobyrinate a,c diamide, encoded by peg.1274.
- 2 H2O + 2 ATP + 2 L-Glutamine + Cobyrinate ⇌ 2 ADP + 2 Phosphate + 2 L-Glutamate + 2 H+ + Cob(II)yrinate diamide in the cytosol. rxn06979 (EC 6.3.1.-), encoded by peg.1274.
- FMNH2 + 2 Cob(II)yrinate diamide ⇌ FMN + 2 H+ + 2 Cob(I)yrinate diamide in the cytosol. cob(II)yrinic acid-a,c-diamide:FMN oxidoreductase (EC 1.16.8.1), encoded by peg.1275.
- NADPH + H+ + Cobalt-precorrin 6 ⇌ NADP + Cobalt-precorrin 6B in the cytosol. precorrin-6A reductase (EC 1.3.1.54), encoded by peg.2909.
- Cobalt-precorrin 8 ⇌ Cobyrinate in the cytosol. precorrin-8X methylmutase (EC 5.4.1.2), encoded by peg.2905.
- H2O + Cobalt-precorrin 5A ⇌ H+ + Acetaldehyde + Cobalt-precorrin 5B in the cytosol. rxn07586 (EC 3.7.1.12), encoded by peg.2903.
- 0.5 O2 + Precorrin 3A ⇌ Precorrin 3B in the cytosol. Precorrin 3A + Oxygen <=> Precorrin 3B, encoded by peg.2906.
- NAD + Precorrin 2 ⇌ NADH + H+ + Sirohydrochlorin in the cytosol. S-Adenosyl-L-methionine:uroporphyrin-III C-methyltransferase (EC 1.3.1.76), encoded by (peg.1779) or (peg.2611) or (peg.511).

Genes: peg.2909, peg.1279, peg.2903, peg.1276, peg.2906, peg.1274, peg.2907, peg.2948, peg.2904, peg.2905, peg.1273, peg.4399, peg.2908, peg.1275, peg.1779, peg.2611, peg.511

Subsystem: Coenzyme B12 biosynthesis